3-hydroxypropanoate cycle in Oribacterium sinus F0268
Subsystem of Generated by homology with MetaCyc database (JunGeng/Microbiota-D3), a genome-scale metabolic model of Oribacterium sinus F0268. It holds 3 reactions and 4 genes.

reaction | equation | compartment | EC | gene rule | PMID
propionyl-CoA carboxylase;propionyl CoA carboxylase | ATP + hydrogencarbonate + propanoyl-CoA ⇌ ADP + (S)-methylmalonyl-CoA + H+ + phosphate | system | 6.4.1.3 | WP_007156345.1 | -
acetyl-CoA carboxyltransferase;acetyl-CoA carboxylase;acetyl-CoA carboxytransferase;acetyl/propionyl-coa carboxylase alpha chain;Biotin carboxylase;acetyl CoA carboxytransferase | acetyl-CoA + a [BCCP dimer]-N6-carboxybiotinyl-L-lysine → malonyl-CoA + a [BCCP dimer]-N6-biotinyl-L-lysine | system | 2.1.3.15 | WP_007157594.1 or WP_007157596.1 | -
biotin carboxylase;Biotin carboxylase | ATP + hydrogencarbonate + a [BCCP dimer]-N6-biotinyl-L-lysine → ADP + H+ + phosphate + a [BCCP dimer]-N6-carboxybiotinyl-L-lysine | system | 6.3.4.14 | WP_007155896.1 | -

Genes: WP_007157594.1, WP_007157596.1, WP_007155896.1, WP_007156345.1